Aromatic Compounds Degradation, Nicotinic acid pathway in Actinoplanes sp. OR16
Subsystem of Actinoplanes_sp_OR16_lcp (mifne/co-cultivation-metabolic-atlas), a genome-scale metabolic model of Actinoplanes sp. OR16. It holds 6 reactions and 5 genes.
The model file names no subsystems; reactions are grouped by the subsystem or pathway that their identifiers have in BiGG, VMH, KEGG or MetaCyc, so a group may be only a fragment of its pathway.

reaction | equation | compartment | EC | gene rule | PMID
Nicotinic acid 6 Hydroxylase | Nicotinate + 0.5 O2 -> 6-Hydroxynicotinate | cytosol | - | ACTI_59650 and ACTI_63960 | -
6 hydroxynicotinic acid monooxygenase | 6-Hydroxynicotinate + 2 H+ + NADH + O2 -> CO2 + 2,5-Dihydroxypyridine + H2O + NAD+ | cytosol | 1.14.13.114 | ACTI_45150 | -
2 5 dihydroxypyridine dioxygenase | 2,5-Dihydroxypyridine + O2 -> H+ + N-Formyl maleamic acid | cytosol | 1.13.11.9 | - | -
N Formyl maleate deformylase | H2O + N-Formyl maleamic acid -> Formate + H+ + Maleamate | cytosol | 3.5.1.106 | - | -
Pyrazinamidase | H2O + Maleamate -> Maleate + Ammonium | cytosol | 3.5.1.107 | ACTI_82050 | -
Maleate cis trans isomerase | Maleate <-> Fumarate | cytosol | 5.2.1.1 | ACTI_81870 | -